Citric acid cycle in Enterococcus faecium 505
Subsystem of AGORA2 Enterococcus faecium 505, a genome-scale metabolic model of Enterococcus faecium 505, version 2.01. It holds 6 reactions and 7 genes.

- L-malate + Nicotinamide adenine dinucleotide ⇌ proton + Nicotinamide adenine dinucleotide - reduced + Oxaloacetate in the cytosol. Malate Dehydrogenase (EC 1.1.1.299, 1.1.1.37), encoded by 1134806.3.1262_38.peg.
- ITP(3-) + Oxaloacetate → Carbon dioxide + IDP(3-) + Phosphoenolpyruvate in the cytosol. ITP oxaloacetate carboxy lyase adding ITP phosphoenolpyruvate forming, irreversible, encoded by WP_002373411.1 or HMPREF1348_RS08555.
- ATP + Oxaloacetate → ADP + Carbon dioxide + Phosphoenolpyruvate in the cytosol. phosphoenolpyruvate carboxykinase (EC 4.1.1.49), encoded by 1134806.3.2239_20.peg.
- L-malate + Nicotinamide adenine dinucleotide → Carbon dioxide + Nicotinamide adenine dinucleotide - reduced + Pyruvate in the cytosol. malic enzyme (NAD) (EC 1.1.1.38), encoded by HMPREF1348_RS07840 or WP_002295057.1.
- Fumarate + Ubiquinol-8 → Ubiquinone-8 + Succinate in the cytosol. fumarate reductase (EC 1.3.99.1), no gene assigned.
- Flavin adenine dinucleotide oxidized + Succinate ⇌ Flavin adenine dinucleotide reduced + Fumarate in the cytosol. succinate dehydrogenase (EC 1.3.5.2), encoded by HMPREF1348_RS15455.